# Cardiolipin Biosynthesis CL(20:2(11Z,14Z)/20:4(5Z,8Z,11Z,14Z)/20:5(5Z,8Z,11Z,14Z,17Z)/14:0) (SMP0250241)

Organism: Homo sapiens
Category: Metabolite Pathway / Metabolic

## Description
Cardiolipin (CL) is an important component of the inner mitochondrial membrane where it constitutes about 20% of the total lipid composition. It is essential for the optimal function of numerous enzymes that are involved in mitochondrial energy metabolism (Wikipedia). Cardiolipin biosynthesis occurs mainly in the mitochondria, but there also exists an alternative synthesis route for CDP-diacylglycerol that takes place in the endoplasmic reticulum. This second route may supplement this pathway. All membrane-localized enzymes are coloured dark green in the image. First, dihydroxyacetone phosphate (or glycerone phosphate) from glycolysis is used by the cytosolic enzyme glycerol-3-phosphate dehydrogenase [NAD(+)] to synthesize sn-glycerol 3-phosphate. Second, the mitochondrial outer membrane enzyme glycerol-3-phosphate acyltransferase esterifies an acyl-group to the sn-1 position of sn-glycerol 3-phosphate to form 1-acyl-sn-glycerol 3-phosphate (lysophosphatidic acid or LPA). Third, the enzyme 1-acyl-sn-glycerol-3-phosphate acyltransferase converts LPA into phosphatidic acid (PA or 1,2-diacyl-sn-glycerol 3-phosphate) by esterifying an acyl-group to the sn-2 position of the glycerol backbone. PA is then transferred to the inner mitochondrial membrane to continue cardiolipin synthesis. Fourth, magnesium-dependent phosphatidate cytidylyltransferase catalyzes the conversion of PA into CDP-diacylglycerol. Fifth, CDP-diacylglycerol--glycerol-3-phosphate 3-phosphatidyltransferase synthesizes phosphatidylglycerophosphate (PGP). Sixth, phosphatidylglycerophosphatase and protein-tyrosine phosphatase dephosphorylates PGP to form phosphatidylglycerol (PG). Last, cardiolipin synthase catalyzes the synthesis of cardiolipin by transferring a phosphatidyl group from a second CDP-diacylglycerol to PG. It requires a divalent metal cation cofactor.

## Reactions among these elements
1. Dihydroxyacetone phosphate + NADH => Glycerol 3-phosphate + NAD; catalysed by Glycerol-3-phosphate dehydrogenase [NAD(+)], cytoplasmic (GPD1)
2. Eicosadienoyl-CoA + Glycerol 3-phosphate => Coenzyme A + LysoPA(20:2(11Z,14Z)/0:0); catalysed by Glycerol-3-phosphate acyltransferase (GPAM)
3. LysoPA(20:2(11Z,14Z)/0:0) + Arachidonyl-CoA => Coenzyme A + PA(20:2(11Z,14Z)/20:4(5Z,8Z,11Z,14Z)); catalysed by 1-Acyl-sn-glycerol-3-phosphate acyltransferase epsilon

## Proteins
Glycerol-3-phosphate dehydrogenase [NAD(+)], cytoplasmic (GPD1, P21695); 1-Acyl-sn-glycerol-3-phosphate acyltransferase epsilon (AGPAT5, Q9NUQ2); Phosphatidate cytidylyltransferase 2 (CDS2, O95674); CDP-diacylglycerol--glycerol-3-phosphate 3-phosphatidyltransferase, mitochondrial (PGS1, Q32NB8); Phosphatidylglycerophosphatase and protein-tyrosine phosphatase 1 (PTPMT1, Q8WUK0); Cardiolipin synthase (CRLS1, Q9UJA2); Glycerol-3-phosphate acyltransferase

## Genes in the diagram
GPAM

## Metabolites
Arachidonyl-CoA; Coenzyme A; Cytidine monophosphate; Cytidine triphosphate; Dihydroxyacetone phosphate; Eicosadienoyl-CoA; Glycerol 3-phosphate; Hydrogen Ion; LysoPA(20:2(11Z,14Z)/0:0); NAD; NADH; PA(20:2(11Z,14Z)/20:4(5Z,8Z,11Z,14Z)); PG(16:0/16:0); Phosphate; Pyrophosphate; Water

## References
PMID 16678169, PMID 21173190, PMID 22409430, PMID 18238778, PMID 24549054, PMID 7772607, PMID 14702039, PMID 17974005